De Novo Triacylglycerol Biosynthesis TG(20:3(8Z,11Z,14Z)/20:5(5Z,8Z,11Z,14Z,17Z)/22:1(13Z)) (SMP0092008, PW093029)

Organism: Rattus norvegicus
Category: Metabolic

Reactions
1. NADH + Dihydroxyacetone phosphate + Hydrogen Ion => NAD + Glycerol 3-phosphate; catalyst: Glycerol-3-phosphate dehydrogenase [NAD(+)], cytoplasmic (Gpd1l)
2. Dihomo-gamma-Linolenoyl-CoA + Glycerol 3-phosphate => Coenzyme A + LPA(20:3(8Z,11Z,14Z)/0:0); catalyst: Glycerol-3-phosphate acyltransferase 2, mitochondrial (Gpat2)
3. Transport: LPA(20:3(8Z,11Z,14Z)/0:0) [Mitochondrial Outer Membrane] => LPA(20:3(8Z,11Z,14Z)/0:0) [Endoplasmic Reticulum Membrane]
4. Eicosapentaenoyl-CoA + LPA(20:3(8Z,11Z,14Z)/0:0) => Coenzyme A + PA(20:3(8Z,11Z,14Z)/20:5(5Z,8Z,11Z,14Z,17Z)); catalyst: 1-acylglycerol-3-phosphate O-acyltransferase 1
5. Water + PA(20:3(8Z,11Z,14Z)/20:5(5Z,8Z,11Z,14Z,17Z)) => DG(20:3(8Z,11Z,14Z)/20:5(5Z,8Z,11Z,14Z,17Z)/0:0) + Phosphate; catalyst: Lipin 2
6. DG(20:3(8Z,11Z,14Z)/20:5(5Z,8Z,11Z,14Z,17Z)/0:0) + Erucoyl-CoA => Coenzyme A + TG(20:3(8Z,11Z,14Z)/20:5(5Z,8Z,11Z,14Z,17Z)/22:1(13Z)); catalyst: Diacylglycerol O-acyltransferase (Dgat1)

Linked pathways
Glycolysis via Dihydroxyacetone phosphate

Proteins
Glycerol-3-phosphate dehydrogenase [NAD(+)] (Gpd1l, D3ZAP9); Glycerol-3-phosphate acyltransferase 2, mitochondrial (Gpat2, D3ZI76); 1-acylglycerol-3-phosphate O-acyltransferase 1; Lipin 2; Diacylglycerol O-acyltransferase 1 (Dgat1, Q9ERM3)

Metabolites
Coenzyme A; DG(20:3(8Z,11Z,14Z)/20:5(5Z,8Z,11Z,14Z,17Z)/0:0); Dihomo-gamma-Linolenoyl-CoA; Dihydroxyacetone phosphate; Eicosapentaenoyl-CoA; Erucoyl-CoA; Glycerol 3-phosphate; Hydrogen Ion; LPA(20:3(8Z,11Z,14Z)/0:0); NAD; NADH; PA(20:3(8Z,11Z,14Z)/20:5(5Z,8Z,11Z,14Z,17Z)); Phosphate; TG(20:3(8Z,11Z,14Z)/20:5(5Z,8Z,11Z,14Z,17Z)/22:1(13Z)); Water

Summary
A triglyceride (TG, triacylglycerol, TAG, or triacylglyceride) is an ester derived from glycerol and three fatty acids. Triglycerides are the main constituents of body fat in humans and other animals, as well as vegetable fat. They are also present in the blood to enable the bidirectional transference of adipose fat and blood glucose from the liver, and are a major component of human skin oils (Wikipedia). De novo biosynthesis of triglycerides is also known as the phosphatidic acid pathway, and it is mainly associated with the liver and adipose tissue. All membrane-localized enzymes are coloured dark green in the image. First, dihydroxyacetone phosphate (or glycerone phosphate) from glycolysis is used by the cytosolic enzyme glycerol-3-phosphate dehydrogenase [NAD(+)] to synthesize sn-glycerol 3-phosphate. Second, the mitochondrial outer membrane enzyme glycerol-3-phosphate acyltransferase esterifies an acyl-group to the sn-1 position of sn-glycerol 3-phosphate to form 1-acyl-sn-glycerol 3-phosphate (lysophosphatidic acid or LPA). The next three steps are localized to the endoplasmic reticulum membrane. The enzyme 1-acyl-sn-glycerol-3-phosphate acyltransferase converts LPA into phosphatidic acid (1,2-diacyl-sn-glycerol 3-phosphate) by esterifying an acyl-group to the sn-2 position of the glycerol backbone. Next, magnesium-dependent phosphatidate phosphatase catalyzes the conversion of phosphatidic acid into diacylglycerol. Last, the enzyme diacylglycerol O-acyltransferase synthesizes triacylglycerol from diacylglycerol and a fatty acyl-CoA.